One subsystem of Path2Models BMID000000142435, a genome-scale metabolic model of Serratia marcescens FGI94: 19 reactions and 21 genes.
The model assigns no subsystems; reactions are grouped by the KEGG pathway of their KEGG reaction, so a group may be only a fragment of its pathway. Arrows are two-way because the pipeline did not curate directions.

- 2-oxoglutarate + L-phenylalanine <=> keto-phenylpyruvate + L-glutamate in the intracellular. L-Phenylalanine:2-oxoglutarate aminotransferase (EC 2.6.1.1, 2.6.1.24, 2.6.1.42, 2.6.1.5, 2.6.1.57, 2.6.1.58, 2.6.1.60, 2.6.1.7, 2.6.1.9), encoded by D781_4179 or D781_1521 or D781_2185.
- H2O + D-phenylalanine zwitterion + an oxidized electron acceptor <=> NH4(+) + keto-phenylpyruvate + AH2 in the intracellular. D-phenylalanine:acceptor oxidoreductase (deaminating) (EC 1.4.99.1), encoded by D781_2487.
- H2O + NAD(+) + L-phenylalanine <=> H(+) + NADH(2-) + NH4(+) + keto-phenylpyruvate in the intracellular. L-phenylalanine:NAD+ oxidoreductase (deaminating) (EC 1.4.1.20, 1.4.1.9), encoded by D781_1521 or D781_2185 or D781_4179.
- H(+) + NADH(2-) + phenylacetaldehyde <=> 2-phenylethanol + NAD(+) in the intracellular. Phenylethylalcohol:NAD+ oxidoreductase (EC 1.1.1.1, 1.1.1.90), encoded by D781_1343.
- H(+) + NADH(2-) + dioxygen + (2E)-3-phenylprop-2-enoate <=> (2E)-3-(cis-5,6-dihydroxycyclohexa-1,3-dien-1-yl)prop-2-enoate + NAD(+) in the intracellular. trans-cinnamate,NADH:oxygen oxidoreductase (2,3-hydroxylating) (EC 1.14.12.19), encoded by D781_3690.
- H(+) + NADH(2-) + 3-phenylpropionate + dioxygen <=> 3-(cis-5,6-dihydroxycyclohexa-1,3-dienyl)propanoate + NAD(+) in the intracellular. 3-phenylpropanoate,NADH:oxygen oxidoreductase (2,3-hydroxylating) (EC 1.14.12.19), encoded by D781_3690.
- H(+) + NADH(2-) + 3-oxoadipyl-CoA(5-) <=> 3-hydroxyadipyl-CoA + NAD(+) in the intracellular. (S)-3-hydroxyacyl-CoA:NAD+ oxidoreductase (EC 1.1.1.157, 1.1.1.35), encoded by D781_2887 or D781_0228 or D781_3165.
- H2O + 2,3-didehydroadipoyl-CoA <=> 3-hydroxyadipyl-CoA in the intracellular. (3S)-3-hydroxyacyl-CoA hydro-lyase (EC 4.2.1.17), encoded by D781_2885 or D781_0228 or D781_3165.
- H(+) + NADH(2-) + acetyl-CoA(4-) <=> CoA + acetaldehyde + NAD(+) in the intracellular. acetaldehyde:NAD+ oxidoreductase (CoA-acetylating) (EC 1.2.1.10), encoded by D781_2447.
- H2O + dioxygen + L-phenylalanine <=> NH4(+) + keto-phenylpyruvate + hydrogen peroxide in the intracellular. L-Phenylalanine:oxygen oxidoreductase (deaminating) (EC 1.4.3.2), encoded by D781_1521 or D781_2185 or D781_4179.
- pyruvate + L-phenylalanine <=> keto-phenylpyruvate + L-alanine zwitterion in the intracellular. L-phenylalanine:pyruvate aminotransferase (EC 2.6.1.58), encoded by D781_1521 or D781_2185 or D781_4179.
- benzoate + glycine <=> N-benzoylglycine + H2O in the intracellular. N-Benzoylglycine amidohydrolase (EC 3.5.1.32), encoded by D781_2202.
- oxepin-CoA <=> 2-(1,2-epoxy-1,2-dihydrophenyl)acetyl-CoA in the intracellular. 2-(1,2-epoxy-1,2-dihydrophenyl)acetyl-CoA isomerase (EC 5.3.3.18), encoded by D781_2886.
- H2O + 2-(1,2-epoxy-1,2-dihydrophenyl)acetyl-CoA + NADP(+) <=> H(+) + dioxygen + phenylacetyl-CoA(4-) + NADPH in the intracellular. phenylacetyl-CoA:oxygen oxidoreductase (1,2-epoxidizing) (EC 1.14.13.149), encoded by D781_2880 or D781_2881 or D781_2882 or D781_2883 or D781_2884.
- dioxygen + L-phenylalanine <=> CO(2) + 2-phenylacetamide in the intracellular. L-Phenylalanine:oxygen 2-oxidoreductase (decarboxylating) (EC 1.11.1.21, 1.11.1.7), encoded by D781_2005.
- diphosphate(3-) + AMP + phenylacetyl-CoA(4-) <=> CoA + ATP + phenylacetate in the intracellular. Phenylacetate:CoA ligase (EC 6.2.1.-, 6.2.1.30), encoded by D781_2890.
- H2O + oxepin-CoA <=> 3-oxo-5,6-dehydrosuberyl-CoA semialdehyde in the intracellular. 2-oxepin-2(3H)-ylideneacetyl-CoA hydrolyase (EC 3.7.1.16), encoded by D781_2879.
- H2O + 3-oxo-5,6-dehydrosuberyl-CoA semialdehyde + NADP(+) <=> 2 H(+) + 3-oxo-5,6-dehydrosuberyl-CoA + NADPH in the intracellular. 3-oxo-5,6-dehydrosuberyl-CoA semialdehyde:NADP+ oxidoreductase (EC 1.17.1.7), encoded by D781_2879.
- CoA + 3-oxo-5,6-dehydrosuberyl-CoA <=> acetyl-CoA(4-) + 2,3-didehydroadipoyl-CoA in the intracellular. R09839, encoded by D781_2886.

Genes: D781_2890, D781_4179, D781_1521, D781_2185, D781_2487, D781_1343, D781_3690, D781_2202, D781_2005, D781_2880, D781_2881, D781_2882, D781_2883, D781_2884, D781_2886, D781_2879, D781_2885, D781_0228, D781_3165, D781_2887, D781_2447

Subsystem: Phenylalanine metabolism